Folate Metabolism in Gilliamella apicola
Subsystem of Gilliamella_apicola_wkB1GF (mSoraya/microbial_interactions), a genome-scale metabolic model of Gilliamella apicola. It holds 9 reactions and 5 genes.
The model file names no subsystems; reactions are grouped by the subsystem or pathway that their identifiers have in BiGG, VMH, KEGG or MetaCyc, so a group may be only a fragment of its pathway.

1. Formate-tetrahydrofolate ligase (FTHFLi), EC 6.3.4.3
   ATP + Formate + 5,6,7,8-Tetrahydrofolate -> 10-Formyltetrahydrofolate + ADP + Phosphate  (cytosol)
   Genes: WP_038517095.1

2. Methenyltetrahydrofolate cyclohydrolase (MTHFC), EC 3.5.4.9
   H2O + 5,10-Methenyltetrahydrofolate <-> 10-Formyltetrahydrofolate + H+  (cytosol)
   Genes: folD [WP_025314992_1] or WP_038517095.1

3. Glycolaldehyde dehydrogenase (GCALDD), EC 1.2.1.21
   Glycolaldehyde + H2O + Nicotinamide adenine dinucleotide -> Glycolate + 2 H+ + Nicotinamide adenine dinucleotide - reduced  (cytosol)

4. Methylenetetrahydrofolate dehydrogenase (NADP) (MTHFD), EC 1.5.1.5
   5,10-Methylenetetrahydrofolate + Nicotinamide adenine dinucleotide phosphate <-> 5,10-Methenyltetrahydrofolate + Nicotinamide adenine dinucleotide phosphate - reduced  (cytosol)
   Genes: folD [WP_025314992_1] or WP_038517095.1

5. Tetrahydrofolate aminomethyltransferase (THFAT), EC 2.1.2.10
   H2O + 5,10-Methenyltetrahydrofolate -> 5-Formyltetrahydrofolate + H+  (cytosol)
   Genes: glyA [WP_025316194_1]

6. Aminomethyltransferase (FOMETRi), EC 2.1.2.10
   5-Formyltetrahydrofolate + H+ -> H2O + 5,10-Methenyltetrahydrofolate  (cytosol)
   Genes: GAPWK_RS09940 [WP_025316084_1]

7. 5,10-methylenetetrahydrofolate reductase (NADH) (MTHFR2), EC 1.5.1.20
   2 H+ + 5,10-Methylenetetrahydrofolate + Nicotinamide adenine dinucleotide - reduced -> 5-Methyltetrahydrofolate + Nicotinamide adenine dinucleotide  (cytosol)
   Genes: metF [WP_025316815_1]

8. 5,10-methylenetetrahydrofolate reductase (NADH) (MTHFR2_1), EC 1.5.1.20
   H+ + 5,10-Methylenetetrahydrofolate + Nicotinamide adenine dinucleotide - reduced -> 5-Methyltetrahydrofolate + Nicotinamide adenine dinucleotide  (cytosol)
   Genes: metF [WP_025316815_1]

9. 5 10 methylenetetrahydrofolatereductase  NADPH (MTHFR3), EC 1.5.1.20
   2 H+ + 5,10-Methylenetetrahydrofolate + Nicotinamide adenine dinucleotide phosphate - reduced -> 5-Methyltetrahydrofolate + Nicotinamide adenine dinucleotide phosphate  (cytosol)
   Genes: metF [WP_025316815_1]